One subsystem of L_lactis_NZ9000 (DriesClose/Validation-PaRMMoSaHN), a genome-scale metabolic model of an organism or community that the file does not name: 21 reactions and 3 genes.

1. Succinyl-CoA:acetyl-CoA C-acyltransferase, EC 2.3.1.9, 2.3.1.16
   CoA + 3-Oxoadipyl-CoA → Acetyl-CoA + Succinyl-CoA  (cytosol)
   Genes: KDHFCO_04870

2. acetyl-CoA:propanoyl-CoA 2-C-acetyltransferase, EC 2.3.1.9, 2.3.1.16
   Acetyl-CoA + Propionyl-CoA ⇌ CoA + 2-Methylacetoacetyl-CoA  (cytosol)
   Genes: KDHFCO_04870

3. butanoyl-CoA:acetyl-CoA C-butanoyltransferase, EC 2.3.1.9, 2.3.1.16
   Acetyl-CoA + Butyryl-CoA ⇌ CoA + 3-Oxohexanoyl-CoA  (cytosol)
   Genes: KDHFCO_04870

4. Octanoyl-CoA:acetyl-CoA C-acyltransferase, EC 2.3.1.9, 2.3.1.16
   Acetyl-CoA + Octanoyl-CoA ⇌ CoA + 3-Oxodecanoyl-CoA  (cytosol)
   Genes: KDHFCO_04870

5. myristoyl-CoA:acetylCoA C-myristoyltransferase, EC 2.3.1.9, 2.3.1.16
   Acetyl-CoA + Myristoyl-CoA ⇌ CoA + 3-Oxopalmitoyl-CoA  (cytosol)
   Genes: KDHFCO_04870

6. Decanoyl-CoA:acetyl-CoA C-acyltransferase, EC 2.3.1.9, 2.3.1.16
   Acetyl-CoA + Decanoyl-CoA ⇌ CoA + 3-Oxododecanoyl-CoA  (cytosol)
   Genes: KDHFCO_04870

7. Hexanoyl-CoA:acetyl-CoA C-acyltransferase, EC 2.3.1.9, 2.3.1.16
   Acetyl-CoA + Hexanoyl-CoA ⇌ CoA + 3-Oxooctanoyl-CoA  (cytosol)
   Genes: KDHFCO_04870

8. rxn03796, EC 2.3.1.9, 2.3.1.16
   CoA + Benzoyl acetyl-CoA ⇌ H+ + Acetyl-CoA + Benzoyl-CoA  (cytosol)
   Genes: KDHFCO_04870

9. Acyl-CoA:acetyl-CoA C-acyltransferase, EC 2.3.1.9, 2.3.1.16
   Acetyl-CoA + Acyl-CoA ⇌ CoA + 3-Oxoacyl-CoA  (cytosol)
   Genes: KDHFCO_04870

10. Lauroyl-CoA:acetyl-CoA C-acyltransferase, EC 2.3.1.9, 2.3.1.16
   Acetyl-CoA + Lauroyl-CoA ⇌ CoA + 3-Oxotetradecanoyl-CoA  (cytosol)
   Genes: KDHFCO_04870

11. rxn07681, EC 2.3.1.9, 2.3.1.16
   Acetyl-CoA + OPC6-CoA ⇌ CoA + 3-Oxo-OPC8-CoA  (cytosol)
   Genes: KDHFCO_04870

12. rxn07685, EC 2.3.1.9, 2.3.1.16
   Acetyl-CoA + OPC4-CoA ⇌ CoA + 3-Oxo-OPC6-CoA  (cytosol)
   Genes: KDHFCO_04870

13. rxn07689, EC 2.3.1.9, 2.3.1.16
   Acetyl-CoA + (+)-7-Isojasmonic acid CoA ⇌ CoA + 3-Oxo-OPC4-CoA  (cytosol)
   Genes: KDHFCO_04870

14. rxn07727, EC 2.3.1.9, 2.3.1.16
   Acetyl-CoA + (4Z,7Z,10Z,13Z,16Z,19Z)-Docosahexaenoyl-CoA ⇌ CoA + (6Z,9Z,12Z,15Z,18Z,21Z)-3-Oxotetracosahexa-6,9,12,15,18,21-enoyl-CoA  (cytosol)
   Genes: KDHFCO_04870

15. rxn07743, EC 2.3.1.9, 2.3.1.16
   Acetyl-CoA + (4Z,7Z,10Z,13Z,16Z)-Docosapentaenoyl-CoA ⇌ CoA + (6Z,9Z,12Z,15Z,18Z)-3-Oxotetracosapenta-6,9,12,15,18-enoyl-CoA  (cytosol)
   Genes: KDHFCO_04870

16. 7-methyl-3-oxo-6-octenoyl-CoA:acetyl-CoA C-acyltransferase, EC 2.3.1.9, 2.3.1.16
   CoA + 7-Methyl-3-oxo-6-octenoyl-CoA ⇌ Acetyl-CoA + 5-Methylhex-4-enoyl-CoA  (cytosol)
   Genes: KDHFCO_04870

17. 3-methylcrotonyl-CoA:acetyl-CoA C-acyltransferase, EC 2.3.1.9, 2.3.1.16
   CoA + 5-Methyl-3-oxo-4-hexenoyl-CoA ⇌ H+ + Acetyl-CoA + Dimethylacryloyl-CoA  (cytosol)
   Genes: KDHFCO_04870

18. Butanoate:CoA ligase (AMP-forming), EC 6.2.1.2, 6.2.1.3
   ATP + CoA + Butyrate → PPi + H+ + AMP + Butyryl-CoA  (cytosol)
   Genes: KDHFCO_09475

19. acetyl-CoA C-acyltransferase, putative / 3-ketoacyl-CoA thiolase, putative, EC 2.3.1.9, 2.3.1.16
   CoA + 3alpha,7alpha-Dihydroxy-5beta-24-oxocholestanoyl-CoA → Propionyl-CoA + Chenodeoxyglycocholoyl-CoA  (cytosol)
   Genes: KDHFCO_04870

20. 3-ketoacyl-CoA thiolase, EC 2.3.1.9, 2.3.1.16
   CoA + 3-Oxostearoyl-CoA → H+ + Acetyl-CoA + Palmitoyl-CoA  (cytosol)
   Genes: KDHFCO_04870

21. 3-Hydroxy-2-methylpropanoate:NAD+ oxidoreductase, EC 1.1.1.31
   NAD + (2R)-3-hydroxy-2-methylpropanoate ⇌ H+ + NADH + (2S)-2-methyl-3-oxopropanoate  (cytosol)
   Genes: KDHFCO_12975

Genes: KDHFCO_04870, KDHFCO_09475, KDHFCO_12975

Subsystem: 2-methyl-branched fatty acid beta-oxidation